AA6 (Toepfer-Lab/C7-maize-syncom): Transport, Inner Membrane (part 1 of 2)
Organism: an organism or community that the file does not name
272 reactions and 207 genes.
The model file names no subsystems; reactions are grouped by the subsystem or pathway that their identifiers have in BiGG, VMH, KEGG or MetaCyc, so a group may be only a fragment of its pathway.

reaction | equation | compartment | EC | gene rule | PMID
1,2 diacylglycerol transport via flipping (periplasm to cytoplasm, n-C12:0) | 1,2-Diacyl-sn-glycerol (didodecanoyl, n-C12:0) [periplasm] -> 1,2-Diacyl-sn-glycerol (didodecanoyl, n-C12:0) [cytosol] | several | - | - | -
1,2 diacylglycerol transport via flipping (periplasm to cytoplasm, n-C14:0) | 1,2-Diacyl-sn-glycerol (ditetradecanoyl, n-C14:0) [periplasm] -> 1,2-Diacyl-sn-glycerol (ditetradecanoyl, n-C14:0) [cytosol] | several | - | - | -
1,2 diacylglycerol transport via flipping (periplasm to cytoplasm, n-C14:1) | 1,2-Diacyl-sn-glycerol (ditetradec-7-enoyl, n-C14:1) [periplasm] -> 1,2-Diacyl-sn-glycerol (ditetradec-7-enoyl, n-C14:1) [cytosol] | several | - | - | -
1,2 diacylglycerol transport via flipping (periplasm to cytoplasm, n-C16:1) | 1,2-Diacyl-sn-glycerol (dihexadec-9-enoyl, n-C16:1) [periplasm] -> 1,2-Diacyl-sn-glycerol (dihexadec-9-enoyl, n-C16:1) [cytosol] | several | - | - | -
1,2 diacylglycerol transport via flipping (periplasm to cytoplasm, n-C18:0) | 1,2-Diacyl-sn-glycerol (dioctadecanoyl, n-C18:0) [periplasm] -> 1,2-Diacyl-sn-glycerol (dioctadecanoyl, n-C18:0) [cytosol] | several | - | - | -
2 5 diketo D gluconate transport via proton symport  reversible  periplasm | 2,5-diketo-D-gluconate [periplasm] + H+ [periplasm] -> 2,5-diketo-D-gluconate [cytosol] + H+ [cytosol] | several | - | - | -
2-Acyl-sn-glycero-3-phosphatidate (n-C16:0) transporter via facilitated diffusion (periplasm) | 2-hexadecanoyl-sn-glycerol 3-phosphate [periplasm] -> 2-hexadecanoyl-sn-glycerol 3-phosphate [cytosol] | several | - | WP_079215156.1 | -
2-Acyl-sn-glycero-3-phosphatidate (n-C16:1) transporter via facilitated diffusion (periplasm) | 2-hexadec-9-enoyl-sn-glycerol 3-phosphate [periplasm] -> 2-hexadec-9-enoyl-sn-glycerol 3-phosphate [cytosol] | several | - | WP_079215156.1 | -
2-Acyl-sn-glycero-3-phosphatidate (n-C18:1) transporter via facilitated diffusion (periplasm) | 2-octadec-11-enoyl-sn-glycerol 3-phosphate [periplasm] -> 2-octadec-11-enoyl-sn-glycerol 3-phosphate [cytosol] | several | - | WP_079215156.1 | -
2-Acyl-sn-glycero-3-phosphoethanolamine (n-C12:0) transporter via facilitated diffusion (periplasm) | 2-Acyl-sn-glycero-3-phosphoethanolamine (n-C12:0) [periplasm] -> 2-Acyl-sn-glycero-3-phosphoethanolamine (n-C12:0) [cytosol] | several | - | WP_079215156.1 | -
2-Acyl-sn-glycero-3-phosphoethanolamine (n-C14:0) transporter via facilitated diffusion (periplasm) | 2-Acyl-sn-glycero-3-phosphoethanolamine (n-C14:0) [periplasm] -> 2-Acyl-sn-glycero-3-phosphoethanolamine (n-C14:0) [cytosol] | several | - | WP_079215156.1 | -
2-Acyl-sn-glycero-3-phosphoethanolamine (n-C14:1) transporter via facilitated diffusion (periplasm) | 2-Acyl-sn-glycero-3-phosphoethanolamine (n-C14:1) [periplasm] -> 2-Acyl-sn-glycero-3-phosphoethanolamine (n-C14:1) [cytosol] | several | - | WP_079215156.1 | -
2-Acyl-sn-glycero-3-phosphoethanolamine (n-C16:0) transporter via facilitated diffusion (periplasm) | 2-Acyl-sn-glycero-3-phosphoethanolamine (n-C16:0) [periplasm] -> 2-Acyl-sn-glycero-3-phosphoethanolamine (n-C16:0) [cytosol] | several | - | WP_079215156.1 or WP_079215716.1 | -
2-Acyl-sn-glycero-3-phosphoethanolamine (n-C16:1) transporter via facilitated diffusion (periplasm) | 2-Acyl-sn-glycero-3-phosphoethanolamine (n-C16:1) [periplasm] -> 2-Acyl-sn-glycero-3-phosphoethanolamine (n-C16:1) [cytosol] | several | - | WP_079215156.1 or WP_079215716.1 | -
2-Acyl-sn-glycero-3-phosphoethanolamine (n-C18:0) transporter via facilitated diffusion (periplasm) | 2-Acyl-sn-glycero-3-phosphoethanolamine (n-C18:0) [periplasm] -> 2-Acyl-sn-glycero-3-phosphoethanolamine (n-C18:0) [cytosol] | several | - | WP_079215156.1 or WP_079215716.1 | -
2-Acyl-sn-glycero-3-phosphoethanolamine (n-C18:1) transporter via facilitated diffusion (periplasm) | 2-Acyl-sn-glycero-3-phosphoethanolamine (n-C18:1) [periplasm] -> 2-Acyl-sn-glycero-3-phosphoethanolamine (n-C18:1) [cytosol] | several | - | WP_079215156.1 or WP_079215716.1 | -
2-Acyl-sn-glycero-3-phosphoglycerol (n-C12:0) transporter via facilitated diffusion (periplasm) | 2-Acyl-sn-glycero-3-phosphoglycerol (n-C12:0) [periplasm] -> 2-Acyl-sn-glycero-3-phosphoglycerol (n-C12:0) [cytosol] | several | - | WP_079215156.1 | -
2-Acyl-sn-glycero-3-phosphoglycerol (n-C14:0) transporter via facilitated diffusion (periplasm) | 2-Acyl-sn-glycero-3-phosphoglycerol (n-C14:0) [periplasm] -> 2-Acyl-sn-glycero-3-phosphoglycerol (n-C14:0) [cytosol] | several | - | WP_079215156.1 | -
2-Acyl-sn-glycero-3-phosphoglycerol (n-C14:1) transporter via facilitated diffusion (periplasm) | 2-Acyl-sn-glycero-3-phosphoglycerol (n-C14:1) [periplasm] -> 2-Acyl-sn-glycero-3-phosphoglycerol (n-C14:1) [cytosol] | several | - | WP_079215156.1 | -
2-Acyl-sn-glycero-3-phosphoglycerol (n-C16:0) transporter via facilitated diffusion (periplasm) | 2-Acyl-sn-glycero-3-phosphoglycerol (n-C16:0) [periplasm] -> 2-Acyl-sn-glycero-3-phosphoglycerol (n-C16:0) [cytosol] | several | - | WP_079215156.1 or WP_079215716.1 | -
2-Acyl-sn-glycero-3-phosphoglycerol (n-C16:1) transporter via facilitated diffusion (periplasm) | 2-Acyl-sn-glycero-3-phosphoglycerol (n-C16:1) [periplasm] -> 2-Acyl-sn-glycero-3-phosphoglycerol (n-C16:1) [cytosol] | several | - | WP_079215156.1 or WP_079215716.1 | -
2-Acyl-sn-glycero-3-phosphoglycerol (n-C18:0) transporter via facilitated diffusion (periplasm) | 2-Acyl-sn-glycero-3-phosphoglycerol (n-C18:0) [periplasm] -> 2-Acyl-sn-glycero-3-phosphoglycerol (n-C18:0) [cytosol] | several | - | WP_079215156.1 or WP_079215716.1 | -
2-Acyl-sn-glycero-3-phosphoglycerol (n-C18:1) transporter via facilitated diffusion (periplasm) | 2-Acyl-sn-glycero-3-phosphoglycerol (n-C18:1) [periplasm] -> 2-Acyl-sn-glycero-3-phosphoglycerol (n-C18:1) [cytosol] | several | - | WP_079215156.1 or WP_079215716.1 | -
H+/Isovalerate symport (periplasm) | 3-Methylbutanoic acid [periplasm] + H+ [periplasm] -> 3-Methylbutanoic acid [cytosol] + H+ [cytosol] | several | - | WP_079216775.1 | -
3OXOADPt LPAREN pp RPAREN | 3-Oxoadipate [periplasm] + H+ [periplasm] -> 3-Oxoadipate [cytosol] + H+ [cytosol] | several | - | WP_079218819.1 | -
3,4DHBZ1t LPAREN pp RPAREN | 3,4-Dihydroxybenzoate [periplasm] + H+ [periplasm] -> 3,4-Dihydroxybenzoate [cytosol] + H+ [cytosol] | several | - | WP_079218516.1 | -
4 hydroxyphenylacetate transport in via proton symport periplasm | 4-Hydroxyphenylacetate [periplasm] + H+ [periplasm] -> 4-Hydroxyphenylacetate [cytosol] + H+ [cytosol] | several | - | WP_079215740.1 | -
N-Acetyl-D-glucosamine transport via PEP:Pyr PTS  (periplasm) | N-Acetyl-D-glucosamine [periplasm] + Phosphoenolpyruvate [cytosol] -> N-Acetyl-D-glucosamine 6-phosphate [cytosol] + Pyruvate [cytosol] | several | - | WP_079217296.1 | -
Citrate transport via sodium symport  periplasm | Cis-Aconitate [periplasm] + Sodium [periplasm] -> Cis-Aconitate [cytosol] + Sodium [cytosol] | several | - | WP_079215760.1 and WP_079215762.1 | -
Cisaconitate transport periplasm | Cis-Aconitate [periplasm] -> Cis-Aconitate [cytosol] | several | - | WP_079215760.1 and WP_079217715.1 | -
Acetate reversible transport via proton symport (periplasm) | Acetate [periplasm] + H+ [periplasm] -> Acetate [cytosol] + H+ [cytosol] | several | - | WP_079216775.1 | -
Na+/Acetate symport (periplasm) | Acetate [periplasm] + Sodium [periplasm] -> Acetate [cytosol] + Sodium [cytosol] | several | - | WP_079216775.1 | -
Acetate transport in via proton symport | Acetate [periplasm] + 2 H+ [periplasm] -> Acetate [cytosol] + 2 H+ [cytosol] | several | - | WP_079214751.1 | -
Adenine transport via proton symport (reversible) (periplasm) | Adenine [periplasm] + H+ [periplasm] -> Adenine [cytosol] + H+ [cytosol] | several | - | WP_079215677.1 | -
AEP transport via ABC system periplasm | 2-Aminoethylphosphonate [periplasm] + ATP [cytosol] + H2O [cytosol] -> 2-Aminoethylphosphonate [cytosol] + ADP [cytosol] + H+ [cytosol] + Phosphate [cytosol] | several | - | WP_079216831.1 or (WP_079214743.1 and WP_079218327.1) or (WP_079215061.1 and WP_079215062.1 and WP_237772546.1) | -
2-oxoglutarate reversible transport via symport (periplasm) | 2-Oxoglutarate [periplasm] + H+ [periplasm] -> 2-Oxoglutarate [cytosol] + H+ [cytosol] | several | - | WP_079215068.1 or WP_079218819.1 | -
D-alanyl-D-alanine (DalaDala) transport via ABC system (periplasm) | D-Alanyl-D-alanine [periplasm] + ATP [cytosol] + H2O [cytosol] -> ADP [cytosol] + D-Alanyl-D-alanine [cytosol] + H+ [cytosol] + Phosphate [cytosol] | several | - | (WP_079215434.1 and WP_079215635.1) or (WP_079215635.1 and WP_079217529.1) or (WP_079215635.1 and WP_088750234.1) or (WP_079215433.1 and WP_079215635.1 and WP_079215663.1) or (WP_079215433.1 and WP_079215436.1 and WP_079215635.1 and WP_079215663.1) or (WP_079215433.1 and WP_079215634.1 and WP_079215635.1 and WP_079215663.1) or (WP_079215434.1 and WP_079215436.1 and WP_079215665.1 and WP_079215667.1) or (WP_079215634.1 and WP_079215663.1 and WP_079215665.1 and WP_079215667.1) | -
L-alanine transport via ABC system (periplasm) | L-Alanine [periplasm] + ATP [cytosol] + H2O [cytosol] -> ADP [cytosol] + L-Alanine [cytosol] + H+ [cytosol] + Phosphate [cytosol] | several | - | (WP_079214301.1 and WP_079214304.1 and WP_079219016.1) or (WP_079214304.1 and WP_079218685.1 and WP_079219016.1) or (WP_079214301.1 and WP_079214302.1 and WP_079214304.1 and WP_079219016.1) or (WP_079214302.1 and WP_079214304.1 and WP_079214562.1 and WP_079219016.1) or (WP_079214301.1 and WP_079214302.1 and WP_079214303.1 and WP_079216173.1 and WP_079219016.1) or (WP_079216340.1 and WP_079216342.1 and WP_079217414.1 and WP_079217586.1 and WP_202818613.1) | -
Allantoin transport in via proton symport (periplasm) | Allantoin [periplasm] + H+ [periplasm] -> Allantoin [cytosol] + H+ [cytosol] | several | - | WP_079217990.1 | -
Ampicilin transport  periplasm | Ampicillin [periplasm] -> Ampicillin [cytosol] | several | - | - | -
Arginine/agmatine antiport (periplasm) | Agmatine [cytosol] + L-Arginine [periplasm] <-> Agmatine [periplasm] + L-Arginine [cytosol] | several | - | - | -
L-arginine transport via ABC system (periplasm) | L-Arginine [periplasm] + ATP [cytosol] + H2O [cytosol] -> ADP [cytosol] + L-Arginine [cytosol] + H+ [cytosol] + Phosphate [cytosol] | several | 3.6.3.21 | WP_079214345.1 or WP_079217993.1 or (WP_079214309.1 and WP_079219244.1) or (WP_079215005.1 and WP_079217993.1) or (WP_079216231.1 and WP_079217932.1) | -
Arsenite efflux via ATP hydrolysis (periplasm) | Arsenite [cytosol] + ATP [cytosol] + H2O [cytosol] -> ADP [cytosol] + Arsenite [periplasm] + H+ [cytosol] + Phosphate [cytosol] | several | 3.6.3.16 | WP_079217782.1 | -
Arsenate reversible transport via symport (periplasm) | Arsenate [periplasm] + H+ [periplasm] -> Arsenate [cytosol] + H+ [cytosol] | several | - | WP_079215220.1 | -
L-aspartate transport via ABC system (periplasm) | L-Aspartate [periplasm] + ATP [cytosol] + H2O [cytosol] -> ADP [cytosol] + L-Aspartate [cytosol] + H+ [cytosol] + Phosphate [cytosol] | several | 3.6.3.21 | (WP_079214309.1 and WP_079219244.1) or (WP_079216558.1 and WP_420809796.1) or (WP_008331909.1 and WP_079216558.1 and WP_420809796.1) or (WP_008331909.1 and WP_079216558.1 and WP_079216560.1 and WP_420809796.1) or (WP_008331909.1 and WP_079216560.1 and WP_079218289.1 and WP_079218291.1) | -
L-aspartate uptake via facillitated diffusion | L-Aspartate [periplasm] <-> L-Aspartate [cytosol] | several | - | - | -
Aspartate transport via proton symport (2 H) (periplasm) | L-Aspartate [periplasm] + 2 H+ [periplasm] -> L-Aspartate [cytosol] + 2 H+ [cytosol] | several | - | WP_079214751.1 | -
Butanesulfonate transport via ABC system (periplasm) | ATP [cytosol] + Butanesulfonate [periplasm] + H2O [cytosol] -> ADP [cytosol] + Butanesulfonate [cytosol] + H+ [cytosol] + Phosphate [cytosol] | several | - | WP_079217067.1 or WP_420809759.1 or (WP_079214289.1 and WP_079214290.1) or (WP_079214290.1 and WP_079216764.1) or (WP_079216764.1 and WP_079218520.1) or (WP_079216989.1 and WP_079218792.1) or (WP_079217078.1 and WP_420809759.1) or (WP_079214227.1 and WP_237772452.1 and WP_420809759.1) or (WP_079214287.1 and WP_079214289.1 and WP_079214290.1) or (WP_079214289.1 and WP_079214290.1 and WP_079216764.1) or (WP_079214290.1 and WP_079216764.1 and WP_079218520.1) or (WP_079215752.1 and WP_079217065.1 and WP_079218376.1) or (WP_079217078.1 and WP_237772452.1 and WP_420809759.1) | -
Butyrate transport via proton symport, reversible (periplasm) | Butyrate (n-C4:0) [periplasm] + H+ [periplasm] -> Butyrate (n-C4:0) [cytosol] + H+ [cytosol] | several | - | WP_079216775.1 | -
Butyrate transport via sodium symport (periplasm) | Butyrate (n-C4:0) [periplasm] + Sodium [periplasm] -> Butyrate (n-C4:0) [cytosol] + Sodium [cytosol] | several | - | WP_079216775.1 | -
Benzoate transport in via proton symport (periplasm) | Benzoate [periplasm] + H+ [periplasm] -> Benzoate [cytosol] + H+ [cytosol] | several | - | WP_079217176.1 | -
Benzoate transport in via proton symport  2H | Benzoate [periplasm] + 2 H+ [periplasm] -> Benzoate [cytosol] + 2 H+ [cytosol] | several | - | WP_079214751.1 | -
Catechol transport via diffusion   periplasm | Catechol [periplasm] <-> Catechol [cytosol] | several | - | - | -
Cadmium (Cd+2) transport out via proton antiport (periplasm) | Cadmium [cytosol] + H+ [periplasm] + Potassium [periplasm] -> Cadmium [periplasm] + H+ [cytosol] + Potassium [cytosol] | several | - | WP_079216942.1 or WP_420809802.1 | -
L-Cysteinylglycine (Cys-Gly) transport via ABC system (periplasm) | ATP [cytosol] + Cys Gly [periplasm] + H2O [cytosol] -> ADP [cytosol] + Cys Gly [cytosol] + H+ [cytosol] + Phosphate [cytosol] | several | - | (WP_079215433.1 and WP_079215635.1 and WP_079215663.1) or (WP_079215433.1 and WP_079215436.1 and WP_079215635.1 and WP_079215663.1) or (WP_079215433.1 and WP_079215634.1 and WP_079215635.1 and WP_079215663.1) or (WP_079215434.1 and WP_079215436.1 and WP_079215665.1 and WP_079215667.1) or (WP_079215634.1 and WP_079215663.1 and WP_079215665.1 and WP_079215667.1) | -
Cinnamic acid transport  diffusion  periplasm | Trans-Cinnamate [cytosol] <-> Trans-Cinnamate [periplasm] | several | - | - | -
Citrate transport via sodium symport  periplasm | Citrate [periplasm] + Sodium [periplasm] -> Citrate [cytosol] + Sodium [cytosol] | several | - | WP_079215760.1 and WP_079215762.1 | -
Citrate proton symport periplasm | Citrate [periplasm] + H+ [periplasm] -> Citrate [cytosol] + H+ [cytosol] | several | - | WP_079214842.1 or WP_079215070.1 or WP_079217208.1 | -
Citrate transport periplasm | Citrate [periplasm] -> Citrate [cytosol] | several | - | WP_079215760.1 and WP_079217715.1 | -
Chloramphenicol transport via diffusion  periplasm to cytosol | Chloramphenicol [periplasm] -> Chloramphenicol [cytosol] | several | - | - | -
CO2 transporter via diffusion (periplasm) | CO2 [periplasm] <-> CO2 [cytosol] | several | - | none (spontaneous) | -
Cobalt transport out via proton antiporter (periplasm) | Co2+ [cytosol] + H+ [periplasm] + Potassium [periplasm] -> Co2+ [periplasm] + H+ [cytosol] + Potassium [cytosol] | several | - | WP_079216942.1 or WP_420809802.1 | -
Creatine transport via proton symport  reversible  periplasm | Creatine cytosol [periplasm] + H+ [periplasm] -> Creatine cytosol [cytosol] + H+ [cytosol] | several | - | WP_079217208.1 | -
L-carnitine transport via ABC system (periplasm) | ATP [cytosol] + L-Carnitine [periplasm] + H2O [cytosol] -> ADP [cytosol] + L-Carnitine [cytosol] + H+ [cytosol] + Phosphate [cytosol] | several | - | (WP_079214337.1 and WP_079214338.1 and WP_079214340.1) or (WP_079214338.1 and WP_079214339.1 and WP_079214340.1) | -
L-carnitine outward transport (H+ antiport) | L-Carnitine [periplasm] + H+ [periplasm] -> L-Carnitine [cytosol] + H+ [cytosol] | several | - | WP_079215068.1 or WP_079218405.1 | -
Crotonobetaine transport via ABC system (periplasm) | ATP [cytosol] + Crotonobetaine [periplasm] + H2O [cytosol] -> ADP [cytosol] + Crotonobetaine [cytosol] + H+ [cytosol] + Phosphate [cytosol] | several | - | - | -
Cronobetaine outward transport (H+ antiport) | Crotonobetaine [periplasm] + H+ [periplasm] <-> Crotonobetaine [cytosol] + H+ [cytosol] | several | - | WP_079215068.1 or WP_079218405.1 | -
D-alanine transport via ABC peptide transporter | D-Alanine [periplasm] + ATP [cytosol] + H2O [cytosol] -> ADP [cytosol] + D-Alanine [cytosol] + H+ [cytosol] + Phosphate [cytosol] | several | - | WP_079216176.1 and WP_079218355.1 and WP_079218685.1 | -
D-arabinose transport via proton antiport (periplasm) | D Arabinose [cytosol] + H+ [periplasm] -> D Arabinose [periplasm] + H+ [cytosol] | several | - | WP_079217465.1 | -
Dihydroxyacetone transport via facilitated diffusion (periplasm) | Dihydroxyacetone [periplasm] <-> Dihydroxyacetone [cytosol] | several | - | - | -
D tyrosine reversible transport via proton symport  periplasm | H+ [periplasm] + D Tyrosine [periplasm] -> H+ [cytosol] + D Tyrosine [cytosol] | several | - | - | -
D-lactate transport via proton symport (periplasm) | H+ [periplasm] + D-Lactate [periplasm] -> H+ [cytosol] + D-Lactate [cytosol] | several | - | WP_079216217.1 | -
Ethanesulfonate transport via ABC system (periplasm) | ATP [cytosol] + Ethanesulfonate [periplasm] + H2O [cytosol] -> ADP [cytosol] + Ethanesulfonate [cytosol] + H+ [cytosol] + Phosphate [cytosol] | several | - | WP_079217067.1 or (WP_079214289.1 and WP_079214290.1) or (WP_079214290.1 and WP_079216764.1) or (WP_079216764.1 and WP_079218520.1) or (WP_079216989.1 and WP_079218792.1) or (WP_079214227.1 and WP_237772452.1 and WP_420809759.1) or (WP_079214287.1 and WP_079214289.1 and WP_079214290.1) or (WP_079214289.1 and WP_079214290.1 and WP_079216764.1) or (WP_079214290.1 and WP_079216764.1 and WP_079218520.1) or (WP_079215752.1 and WP_079217065.1 and WP_079218376.1) | -
Ethanol reversible transport via diffusion (periplasm) | Ethanol [periplasm] <-> Ethanol [cytosol] | several | - | none (spontaneous) | -
Fatty-acid--CoA ligase (isobutanoate transport via vectoral Co-A coupling) | ATP [cytosol] + CoA [cytosol] + H+ [periplasm] + Isobutyrate [periplasm] -> AMP [cytosol] + H+ [cytosol] + Isobutyryl-CoA [cytosol] + Diphosphate [cytosol] | several | - | WP_079214643.1 | -
Fatty-acid--CoA ligase (butanoate transport via vectoral Co-A coupling) | ATP [cytosol] + Butyrate (n-C4:0) [periplasm] + CoA [cytosol] + H+ [periplasm] -> AMP [cytosol] + Butanoyl-CoA [cytosol] + H+ [cytosol] + Diphosphate [cytosol] | several | - | WP_079214643.1 | -
Fatty-acid--CoA ligase (isovalerate transport via vectoral Co-A coupling) | 3-Methylbutanoic acid [periplasm] + ATP [cytosol] + CoA [cytosol] + H+ [periplasm] -> AMP [cytosol] + H+ [cytosol] + Isovaleryl-CoA [cytosol] + Diphosphate [cytosol] | several | - | WP_079214643.1 | -
Fatty-acid--CoA ligase (pentanoate / valerate transport via vectoral Co-A coupling) | ATP [cytosol] + CoA [cytosol] + H+ [periplasm] + Pentanoate [periplasm] -> AMP [cytosol] + H+ [cytosol] + Diphosphate [cytosol] + Pentanoyl-CoA [cytosol] | several | - | WP_079214643.1 or WP_079216074.1 | -
Formaldehyde transport via diffusion (periplasm) | Formaldehyde [periplasm] <-> Formaldehyde [cytosol] | several | - | none (spontaneous) | -
Iron (III) transport via ABC system (GTP) (periplasm) | Iron (Fe3+) [periplasm] + GTP [cytosol] + H2O [cytosol] -> Iron (Fe3+) [cytosol] + GDP [cytosol] + H+ [cytosol] + Phosphate [cytosol] | several | - | WP_122984469.1 | -
Enterochelin transport (secretion) | Enterochelin [cytosol] + H+ [periplasm] -> Enterochelin [periplasm] + H+ [cytosol] | several | - | WP_079214663.1 | -
Formamide transport | Formamide [cytosol] <-> Formamide [periplasm] | several | - | - | -
Fumarate transport via diffusion in (periplasm) | Fumarate [periplasm] <-> Fumarate [cytosol] | several | - | - | -
Fumarate transport via proton symport (2 H) (periplasm) | Fumarate [periplasm] + 2 H+ [periplasm] -> Fumarate [cytosol] + 2 H+ [cytosol] | several | - | WP_079214751.1 | -
Sn-glycerol-3-phosphocholine transport via ABC system (periplasm) | ATP [cytosol] + Sn-Glycero-3-phosphocholine [periplasm] + H2O [cytosol] -> ADP [cytosol] + Sn-Glycero-3-phosphocholine [cytosol] + H+ [cytosol] + Phosphate [cytosol] | several | - | WP_079218338.1 and WP_079218339.1 and WP_079218340.1 and WP_079218341.1 | -
Sn-glycerol-3-phosphoethanolamine transport via ABC system (periplasm) | ATP [cytosol] + Sn-Glycero-3-phosphoethanolamine [periplasm] + H2O [cytosol] -> ADP [cytosol] + Sn-Glycero-3-phosphoethanolamine [cytosol] + H+ [cytosol] + Phosphate [cytosol] | several | - | WP_079218338.1 and WP_079218339.1 and WP_079218340.1 and WP_079218341.1 | -
Sn-glycerol-3-phosphoglycerol transport via ABC system (periplasm) | ATP [cytosol] + Glycerophosphoglycerol [periplasm] + H2O [cytosol] -> ADP [cytosol] + Glycerophosphoglycerol [cytosol] + H+ [cytosol] + Phosphate [cytosol] | several | - | WP_079218338.1 and WP_079218339.1 and WP_079218340.1 and WP_079218341.1 | -
Sn-glycerol-3-phosphoethanolamine transport via ABC system (periplasm) | ATP [cytosol] + Sn-Glycero-3-phospho-1-inositol [periplasm] + H2O [cytosol] -> ADP [cytosol] + Sn-Glycero-3-phospho-1-inositol [cytosol] + H+ [cytosol] + Phosphate [cytosol] | several | - | WP_079218338.1 and WP_079218339.1 and WP_079218340.1 and WP_079218341.1 | -
Sn-glycerol-3-phosphoserine transport via ABC system (periplasm) | ATP [cytosol] + Glycerophosphoserine [periplasm] + H2O [cytosol] -> ADP [cytosol] + Glycerophosphoserine [cytosol] + H+ [cytosol] + Phosphate [cytosol] | several | - | WP_079218338.1 and WP_079218339.1 and WP_079218340.1 and WP_079218341.1 | -
D-galactarte transport via proton symport, reversible (periplasm) | D-Galactarate [periplasm] + H+ [periplasm] -> D-Galactarate [cytosol] + H+ [cytosol] | several | - | WP_079215613.1 or WP_079216907.1 or WP_237772497.1 | -
D-galacturonate transport via proton symport, reversible (periplasm) | D-Galacturonate [periplasm] + H+ [periplasm] -> D-Galacturonate [cytosol] + H+ [cytosol] | several | - | WP_079216659.1 or WP_079217680.1 | -
D-galactose transport via ABC system (periplasm) | ATP [cytosol] + D-Galactose [periplasm] + H2O [cytosol] -> ADP [cytosol] + D-Galactose [cytosol] + H+ [cytosol] + Phosphate [cytosol] | several | 3.6.3.17 | WP_079216706.1 or (WP_079216366.1 and WP_079216706.1) or (WP_079216393.1 and WP_079216395.1 and WP_079216397.1) or (WP_079216393.1 and WP_079216395.1 and WP_079216399.1) or (WP_079216393.1 and WP_079216395.1 and WP_079216397.1 and WP_079216399.1) | -
D-galactose transport in via proton symport (periplasm) | D-Galactose [periplasm] + H+ [periplasm] -> D-Galactose [cytosol] + H+ [cytosol] | several | - | WP_079214739.1 | -
GAproton symport transport | Gallic acid [periplasm] + H+ [periplasm] -> Gallic acid [cytosol] + H+ [cytosol] | several | - | - | -
D-gluconate transport via proton symport, reversible (periplasm) | D-Gluconate [periplasm] + H+ [periplasm] -> D-Gluconate [cytosol] + H+ [cytosol] | several | - | WP_079216308.1 | -
D-glucarate transport via proton symport, reversible (periplasm) | D-Glucarate [periplasm] + H+ [periplasm] -> D-Glucarate [cytosol] + H+ [cytosol] | several | - | WP_079215613.1 or WP_079216907.1 or WP_237772497.1 | -
D-glucuronate transport via proton symport, reversible (periplasm) | D-Glucuronate [periplasm] + H+ [periplasm] -> D-Glucuronate [cytosol] + H+ [cytosol] | several | - | WP_079216659.1 or WP_079217680.1 | -
D-glucose transport via ABC system (periplasm) | ATP [cytosol] + D-Glucose [periplasm] + H2O [cytosol] -> ADP [cytosol] + D-Glucose [cytosol] + H+ [cytosol] + Phosphate [cytosol] | several | 3.6.3.17 | WP_079216706.1 or (WP_079216366.1 and WP_079216706.1) or (WP_079215766.1 and WP_079216878.1 and WP_079217691.1) | -
D-glucose transport via PEP:Pyr PTS (periplasm) | D-Glucose [periplasm] + Phosphoenolpyruvate [cytosol] -> D-Glucose 6-phosphate [cytosol] + Pyruvate [cytosol] | several | - | WP_079217296.1 | -
D-glucose transport in via proton symport (periplasm) | D-Glucose [periplasm] + H+ [periplasm] -> D-Glucose [cytosol] + H+ [cytosol] | several | - | WP_079214739.1 | -
L-glutamine transport via ABC system (periplasm) | ATP [cytosol] + L-Glutamine [periplasm] + H2O [cytosol] -> ADP [cytosol] + L-Glutamine [cytosol] + H+ [cytosol] + Phosphate [cytosol] | several | 3.6.3.21 | (WP_079215005.1 and WP_079217993.1) or (WP_079215006.1 and WP_079216229.1 and WP_079217486.1) | -
4-aminobutyrate/glutamate antiport (periplasm) | 4-Aminobutanoate [cytosol] + L-Glutamate [periplasm] <-> 4-Aminobutanoate [periplasm] + L-Glutamate [cytosol] | several | - | - | -
L-glutamate transport via ABC system (periplasm) | ATP [cytosol] + L-Glutamate [periplasm] + H2O [cytosol] -> ADP [cytosol] + L-Glutamate [cytosol] + H+ [cytosol] + Phosphate [cytosol] | several | 3.6.3.21 | (WP_079214309.1 and WP_079219244.1) or (WP_079216558.1 and WP_420809796.1) or (WP_008331909.1 and WP_079216558.1 and WP_420809796.1) or (WP_008331909.1 and WP_079216558.1 and WP_079216560.1 and WP_420809796.1) or (WP_008331909.1 and WP_079216560.1 and WP_079218289.1 and WP_079218291.1) | -
L-glutamate transport via proton symport, reversible (periplasm) | L-Glutamate [periplasm] + H+ [periplasm] -> L-Glutamate [cytosol] + H+ [cytosol] | several | - | WP_079214686.1 | -
Na+/glutamate symport (periplasm) | L-Glutamate [periplasm] + Sodium [periplasm] -> L-Glutamate [cytosol] + Sodium [cytosol] | several | - | WP_079214686.1 | -
Sn-Glycerol 2-phosphate transport via ABC system (periplasm) | ATP [cytosol] + Glycerol 2-phosphate [periplasm] + H2O [cytosol] -> ADP [cytosol] + Glycerol 2-phosphate [cytosol] + H+ [cytosol] + Phosphate [cytosol] | several | - | WP_079218338.1 and WP_079218339.1 and WP_079218340.1 and WP_079218341.1 | -
Sn-Glycerol 3-phosphate transport via ABC system (periplasm) | ATP [cytosol] + Glycerol 3-phosphate [periplasm] + H2O [cytosol] -> ADP [cytosol] + Glycerol 3-phosphate [cytosol] + H+ [cytosol] + Phosphate [cytosol] | several | 3.6.3.20 | WP_079218338.1 and WP_079218339.1 and WP_079218340.1 and WP_079218341.1 | -
D-glycerate transport via proton symport, reversible (periplasm) | (R)-Glycerate [periplasm] + H+ [periplasm] -> (R)-Glycerate [cytosol] + H+ [cytosol] | several | - | WP_079215613.1 or WP_079216907.1 | -
Glycolate transport via proton symport, reversible (periplasm) | Glycolate [periplasm] + H+ [periplasm] -> Glycolate [cytosol] + H+ [cytosol] | several | - | WP_079216217.1 | -
Glycerol transport via channel (periplasm) | Glycerol [cytosol] <-> Glycerol [periplasm] | several | - | none (spontaneous) | -
Glycine transport via facillitated diffusion | Glycine [cytosol] <-> Glycine [periplasm] | several | - | - | -
Guanosine transport out via proton antiport (periplasm) | Guanosine [cytosol] + H+ [periplasm] -> Guanosine [periplasm] + H+ [cytosol] | several | - | WP_079214932.1 | -
Guanine transport in via proton symport (periplasm) | Guanine [periplasm] + H+ [periplasm] -> Guanine [cytosol] + H+ [cytosol] | several | - | WP_079215677.1 | -
H2O transport via diffusion (periplasm) | H2O [periplasm] <-> H2O [cytosol] | several | - | none (spontaneous) | -
Hydrogen transport diffusion (periplasm) | Hydrogen [periplasm] <-> Hydrogen [cytosol] | several | - | none (spontaneous) | -
L-histidine transport via ABC system (periplasm) | ATP [cytosol] + H2O [cytosol] + L-Histidine [periplasm] -> ADP [cytosol] + H+ [cytosol] + L-Histidine [cytosol] + Phosphate [cytosol] | several | 3.6.3.21 | WP_079214345.1 or WP_079217993.1 or (WP_079214309.1 and WP_079219244.1) or (WP_079216340.1 and WP_079216342.1 and WP_079217414.1 and WP_079217586.1 and WP_202818613.1) | -
L-histidine reversible transport via proton symport (periplasm) | H+ [periplasm] + L-Histidine [periplasm] -> H+ [cytosol] + L-Histidine [cytosol] | several | - | WP_079217013.1 | -
H+/K+ gastric/non-gastric P-ATPase and ABC ATPase (periplasm) | ATP [cytosol] + H2O [cytosol] + Potassium [periplasm] -> ADP [cytosol] + H+ [periplasm] + Potassium [cytosol] + Phosphate [cytosol] | several | 3.6.3.10, 3.6.3.12 | WP_079218360.1 and WP_079218361.1 | -
L-homoserineserine efflux via proton symport | H+ [periplasm] + L-Homoserine [cytosol] -> H+ [cytosol] + L-Homoserine [periplasm] | several | - | WP_079216889.1 or WP_079219127.1 | -
Hypoxanthine transport in via proton symport (periplasm) | H+ [periplasm] + Hypoxanthine [periplasm] -> H+ [cytosol] + Hypoxanthine [cytosol] | several | - | WP_079215677.1 | -
Citrate transport via sodium symport  periplasm | Isocitrate [periplasm] + Sodium [periplasm] -> Isocitrate [cytosol] + Sodium [cytosol] | several | - | WP_079215760.1 and WP_079215762.1 | -
Isocitrate transport in via proton symport | H+ [periplasm] + Isocitrate [periplasm] -> H+ [cytosol] + Isocitrate [cytosol] | several | - | WP_079215070.1 or WP_079217208.1 | -
Isocitrate transport periplasm | Isocitrate [periplasm] -> Isocitrate [cytosol] | several | - | WP_079215760.1 and WP_079217715.1 | -
L-isoleucine transport via ABC system (periplasm) | ATP [cytosol] + H2O [cytosol] + L-Isoleucine [periplasm] -> ADP [cytosol] + H+ [cytosol] + L-Isoleucine [cytosol] + Phosphate [cytosol] | several | - | (WP_079214309.1 and WP_079219244.1) or (WP_079214301.1 and WP_079214304.1 and WP_079219016.1) or (WP_079214304.1 and WP_079218685.1 and WP_079219016.1) or (WP_079216176.1 and WP_079218355.1 and WP_079218685.1) or (WP_079214301.1 and WP_079214302.1 and WP_079214304.1 and WP_079219016.1) or (WP_079214302.1 and WP_079214304.1 and WP_079214562.1 and WP_079219016.1) or (WP_079214301.1 and WP_079214302.1 and WP_079214303.1 and WP_079216173.1 and WP_079219016.1) or (WP_079214302.1 and WP_079214303.1 and WP_079214304.1 and WP_079218685.1 and WP_079219016.1) or (WP_079214417.1 and WP_079214418.1 and WP_079214518.1 and WP_079217328.1 and WP_079218354.1) | -
Indole transport via proton symport, irreversible (periplasm) | H+ [periplasm] + Indole [periplasm] -> H+ [cytosol] + Indole [cytosol] | several | - | WP_079217622.1 or (WP_079216945.1 and WP_079216947.1) or (WP_079216947.1 and WP_079217623.1) or (WP_079216945.1 and WP_079216947.1 and WP_079217623.1) | -
Inosine transport out via proton antiport (perisplasm) | H+ [periplasm] + Inosine [cytosol] -> H+ [cytosol] + Inosine [periplasm] | several | - | WP_079214932.1 | -
Isethionate transport via ABC system (periplasm) | ATP [cytosol] + H2O [cytosol] + Isethionic acid [periplasm] -> ADP [cytosol] + H+ [cytosol] + Isethionic acid [cytosol] + Phosphate [cytosol] | several | - | WP_079217067.1 or WP_420809759.1 or (WP_079214289.1 and WP_079214290.1) or (WP_079214290.1 and WP_079216764.1) or (WP_079216764.1 and WP_079218520.1) or (WP_079216989.1 and WP_079218792.1) or (WP_079217078.1 and WP_420809759.1) or (WP_079214227.1 and WP_237772452.1 and WP_420809759.1) or (WP_079214287.1 and WP_079214289.1 and WP_079214290.1) or (WP_079214289.1 and WP_079214290.1 and WP_079216764.1) or (WP_079214290.1 and WP_079216764.1 and WP_079218520.1) or (WP_079215752.1 and WP_079217065.1 and WP_079218376.1) or (WP_079217078.1 and WP_237772452.1 and WP_420809759.1) | -
KDO(2)-lipid IV A transport via ABC system (periplasm) | ATP [cytosol] + H2O [cytosol] + KDO(2)-lipid IV(A) [cytosol] -> ADP [cytosol] + H+ [cytosol] + KDO(2)-lipid IV(A) [periplasm] + Phosphate [cytosol] | several | - | WP_079215135.1 or WP_079218587.1 | -
Lactose transport via proton aniport (periplasm) | H+ [periplasm] + Lactose [cytosol] -> H+ [cytosol] + Lactose [periplasm] | several | - | WP_079214216.1 or WP_079217465.1 | -
L-lactate reversible transport via proton symport (periplasm) | H+ [periplasm] + L-Lactate [periplasm] -> H+ [cytosol] + L-Lactate [cytosol] | several | - | WP_079216217.1 | -
D-Malate transport via proton symport (2 H) (periplasm) | 2 H+ [periplasm] + D-Malate [periplasm] -> 2 H+ [cytosol] + D-Malate [cytosol] | several | - | WP_079214751.1 | -
Maltohexaose transport via ABC system (periplasm) | ATP [cytosol] + H2O [cytosol] + Maltohexaose [periplasm] -> ADP [cytosol] + H+ [cytosol] + Maltohexaose [cytosol] + Phosphate [cytosol] | several | - | WP_079217004.1 | -
Malate transport via proton symport (2 H) (periplasm) | 2 H+ [periplasm] + L-Malate [periplasm] -> 2 H+ [cytosol] + L-Malate [cytosol] | several | - | WP_079214751.1 or WP_237772527.1 | -
Succinate:malate antiporter (periplasm) | L-Malate [periplasm] + Succinate [cytosol] <-> L-Malate [cytosol] + Succinate [periplasm] | several | - | - | -
Succinate transport via proton symport (2 H) (periplasm) | 2 H+ [periplasm] + Succinate [periplasm] -> 2 H+ [cytosol] + Succinate [cytosol] | several | - | WP_079214751.1 or WP_237772527.1 | -
Melibiose transport in via antiport (periplasm) | H+ [periplasm] + Melibiose [cytosol] -> H+ [cytosol] + Melibiose [periplasm] | several | - | WP_079214216.1 or WP_079217465.1 | -
Methanol reversible transport via diffusion (periplasm) | Methanol [periplasm] <-> Methanol [cytosol] | several | - | none (spontaneous) | -
D-methionine transport via ABC system (periplasm) | ATP [cytosol] + H2O [cytosol] + D-Methionine [periplasm] -> ADP [cytosol] + H+ [cytosol] + D-Methionine [cytosol] + Phosphate [cytosol] | several | - | WP_079216521.1 or (WP_079215534.1 and WP_079219141.1) or (WP_079216521.1 and WP_079216526.1) or (WP_079215671.1 and WP_079215673.1 and WP_420809792.1) | -
Manganese transport in via permease (no H+) | Manganese [cytosol] -> Manganese [periplasm] | several | - | WP_079216910.1 | -
Methanesulfonate transport via ABC system (periplasm) | ATP [cytosol] + H2O [cytosol] + Methanesulfonate [periplasm] -> ADP [cytosol] + H+ [cytosol] + Methanesulfonate [cytosol] + Phosphate [cytosol] | several | - | WP_079217067.1 or (WP_079214289.1 and WP_079214290.1) or (WP_079214290.1 and WP_079216764.1) or (WP_079216764.1 and WP_079218520.1) or (WP_079216989.1 and WP_079218792.1) or (WP_079214227.1 and WP_237772452.1 and WP_420809759.1) or (WP_079214287.1 and WP_079214289.1 and WP_079214290.1) or (WP_079214289.1 and WP_079214290.1 and WP_079216764.1) or (WP_079214290.1 and WP_079216764.1 and WP_079218520.1) or (WP_079215752.1 and WP_079217065.1 and WP_079218376.1) | -